One subsystem of Polaromonas sp. JS666 (ModelSEED/ProjectNotebooks), a genome-scale metabolic model of Polaromonas sp. JS666: 8 reactions and 14 genes.
The model file names no subsystems; reactions are grouped by the subsystem or pathway that their identifiers have in BiGG, VMH, KEGG or MetaCyc, so a group may be only a fragment of its pathway.

1. 4-hydroxy-2-oxopentanoate pyruvate-lyase, EC 4.1.3.39
   Pyruvate + Acetaldehyde <-> 4-Hydroxy-2-oxovalerate  (cytosol)
   Genes: peg_4577

2. 2-oxopent-4-enoate hydratase, EC 4.2.1.80
   Oxopent-4-enoate + H2O -> 4-Hydroxy-2-oxovalerate  (cytosol)
   Genes: peg_4579 or peg_1437

3. 2-phenylacetamide amidohydrolase, EC 3.5.1.4
   H+ + H2O + 2-Phenylacetamide <-> PACT + NH3  (cytosol)
   Genes: peg_1427

4. (S)-3-hydroxyacyl-CoA:NAD+ oxidoreductase, EC 1.1.1.157, 1.1.1.35
   NAD + (3S)-3-Hydroxyadipyl-CoA <-> H+ + NADH + 3-Oxoadipyl-CoA  (cytosol)
   Genes: peg_5548

5. Succinyl-CoA:acetyl-CoA C-acyltransferase, EC 2.3.1.-, 2.3.1.16, 2.3.1.174
   Succinyl-CoA + Acetyl-CoA <-> CoA + 3-Oxoadipyl-CoA  (cytosol)
   Genes: peg_2030

6. L-Phenylalanine,tetrahydrobiopterin:oxygen oxidoreductase, EC 1.14.16.1
   O2 + Tetrahydrobiopterin + L-Phenylalanine -> H2O + L-Tyrosine + Dihydrobiopterin  (cytosol)
   Genes: peg_3465 or peg_4287

7. L-Phenylalanine:2-oxoglutarate aminotransferase, EC 2.6.1.1, 2.6.1.5, 2.6.1.57
   2-Oxoglutarate + L-Phenylalanine <-> Phenylpyruvate + L-Glutamate  (cytosol)
   Genes: peg_2384 or peg_3129

8. Phenylpyruvate:oxygen oxidoreductase (hydroxylating,decarboxylating), EC 1.13.11.27
   O2 + Phenylpyruvate -> CO2 + 2-Hydroxyphenylacetate  (cytosol)
   Genes: peg_1098 or peg_2751 or peg_2750 or peg_4285

Genes: peg_4577, peg_4579, peg_1437, peg_1427, peg_1098, peg_2751, peg_2750, peg_4285, peg_5548, peg_2030, peg_3465, peg_4287, peg_2384, peg_3129

Subsystem: Phenylalanine metabolism